One subsystem of AGORA2 Salmonella enterica subsp enterica serovar Agona str 19 F 03, a genome-scale metabolic model of Salmonella enterica subsp enterica serovar Agona str 19 F 03, version 2.01: 4 reactions and 6 genes.

reaction | equation | compartment | EC | gene rule | PMID
Adenine Phosphoribosyltransferase | Adenine + 5-Phospho-alpha-D-ribose 1-diphosphate -> AMP + Diphosphate | cytosol | 2.4.2.7, 2.4.2.8 | SA19_RS15565 or WP_000127350.1 | -
Guanine Phosphoribosyltransferase | Guanine + 5-Phospho-alpha-D-ribose 1-diphosphate -> GMP + Diphosphate | cytosol | 2.4.2.22, 2.4.2.7, 2.4.2.8 | SA19_RS25770 or SA19_RS24855 | -
Hypoxanthine Phosphoribosyltransferase (Hypoxanthine) | Hypoxanthine + 5-Phospho-alpha-D-ribose 1-diphosphate -> IMP + Diphosphate | cytosol | 2.4.2.8 | SA19_RS25770 | -
uracil phosphoribosyltransferase | 5-Phospho-alpha-D-ribose 1-diphosphate + uracil -> Diphosphate + UMP | cytosol | 2.4.2.9 | unknown gene and (SA19_RS18020 or WP_000706208.1) | -

Subsystem: Nucleotide salvage pathway